# Biosynthesis of nucleotide sugars - Chlamydia muridarum Nigg CM972
KEGG pathway cmur01250
Organism: Chlamydia muridarum Nigg CM972 (Prokaryotes > Bacteria > Chlamydiota > Chlamydia)
Genes are placed on KEGG's reference pathway by orthology. The organism may not use every step.
Class: Pathway map

## UDP-GlcNAc biosynthesis, prokaryotes, Fru-6P => UDP-GlcNAc (module M00909, complete in this genome)
1) D-Fructose 6-phosphate => D-Glucosamine 6-phosphate. L-Glutamine + D-Fructose 6-phosphate <=> L-Glutamate + D-Glucosamine 6-phosphate (R00768, EC 2.6.1.16). Catalysed by glutamine---fructose-6-phosphate transaminase (isomerizing): Y015_01070.
2) D-Glucosamine 6-phosphate => alpha-D-Glucosamine 1-phosphate. alpha-D-Glucosamine 1-phosphate <=> D-Glucosamine 6-phosphate (R02060, EC 5.4.2.10). Catalysed by phosphoglucosamine mutase: glmM (Y015_01065).
3) alpha-D-Glucosamine 1-phosphate => N-Acetyl-alpha-D-glucosamine 1-phosphate. Acetyl-CoA + alpha-D-Glucosamine 1-phosphate <=> CoA + N-Acetyl-alpha-D-glucosamine 1-phosphate (R05332, EC 2.3.1.157). Catalysed by glucosamine-1-phosphate N-acetyltransferase: Y015_04880.
4) N-Acetyl-alpha-D-glucosamine 1-phosphate => UDP-N-acetyl-alpha-D-glucosamine. UTP + N-Acetyl-alpha-D-glucosamine 1-phosphate <=> Diphosphate + UDP-N-acetyl-alpha-D-glucosamine (R00416, EC 2.7.7.23). Catalysed by UDP-N-acetylglucosamine/UDP-N-acetylgalactosamine diphosphorylase: Y015_00470.

## UDP-MurNAc biosynthesis, Fru-6P => UDP-MurNAc (module M00995, partly present)
1) D-Fructose 6-phosphate => D-Glucosamine 6-phosphate. Reaction R00768 (Y015_01070), as in step 1 of module M00909.
2) D-Glucosamine 6-phosphate => alpha-D-Glucosamine 1-phosphate. Reaction R02060 (glmM), as in step 2 of module M00909.
3) alpha-D-Glucosamine 1-phosphate => N-Acetyl-alpha-D-glucosamine 1-phosphate. Reaction R05332 (Y015_04880), as in step 3 of module M00909.
4) N-Acetyl-alpha-D-glucosamine 1-phosphate => UDP-N-acetyl-alpha-D-glucosamine. Reaction R00416 (Y015_00470), as in step 4 of module M00909.
5) UDP-N-acetyl-alpha-D-glucosamine => UDP-N-acetyl-3-(1-carboxyvinyl)-D-glucosamine. Phosphoenolpyruvate + UDP-N-acetyl-alpha-D-glucosamine <=> UDP-N-acetyl-3-(1-carboxyvinyl)-D-glucosamine + Orthophosphate (R00660, EC 2.5.1.7). Catalysed by UDP-N-acetylglucosamine 1-carboxyvinyltransferase: Y015_03895.
6) UDP-N-acetyl-3-(1-carboxyvinyl)-D-glucosamine => UDP-N-acetylmuramate. UDP-N-acetylmuramate + NAD+ <=> UDP-N-acetyl-3-(1-carboxyvinyl)-D-glucosamine + NADH + H+ (R03191, EC 1.3.1.98). Catalysed by UDP-N-acetylmuramate dehydrogenase: Y015_01150. Alternatively: UDP-N-acetylmuramate + NADP+ <=> UDP-N-acetyl-3-(1-carboxyvinyl)-D-glucosamine + NADPH + H+ (R03192, EC 1.3.1.98). Catalysed by UDP-N-acetylmuramate dehydrogenase: Y015_01150.

## CMP-KDO biosynthesis, ribulose-5P => CMP-KDO (module M00063, partly present)
1) D-Ribulose 5-phosphate => D-Arabinose 5-phosphate. D-Arabinose 5-phosphate <=> D-Ribulose 5-phosphate (R01530, EC 5.3.1.13). Catalysed by arabinose-5-phosphate isomerase: Y015_03570.
2) D-Arabinose 5-phosphate => 3-Deoxy-D-manno-octulosonate 8-phosphate. 3-Deoxy-D-manno-octulosonate 8-phosphate + Orthophosphate <=> Phosphoenolpyruvate + D-Arabinose 5-phosphate + H2O (R03254, EC 2.5.1.55). Catalysed by 2-dehydro-3-deoxyphosphooctonate aldolase (KDO 8-P synthase): Y015_00130.
3) 3-Deoxy-D-manno-octulosonate 8-phosphate => 3-Deoxy-D-manno-octulosonate. Reaction R03350. No gene is listed for this step.
4) 3-Deoxy-D-manno-octulosonate => CMP-3-deoxy-D-manno-octulosonate. CTP + 3-Deoxy-D-manno-octulosonate <=> Diphosphate + CMP-3-deoxy-D-manno-octulosonate (R03351, EC 2.7.7.38). Catalysed by 3-deoxy-manno-octulosonate cytidylyltransferase (CMP-KDO synthetase): Y015_02380.

## Further reactions
D-Mannose 6-phosphate <=> D-Mannose 1-phosphate (R01818, EC 5.4.2.8). Catalysed by phosphomannomutase: Y015_02990.
N-Acetyl-alpha-D-galactosamine 1-phosphate => UDP-N-acetyl-D-galactosamine. UTP + N-Acetyl-alpha-D-galactosamine 1-phosphate <=> Diphosphate + UDP-N-acetyl-D-galactosamine (R10183, EC 2.7.7.83). Catalysed by UDP-N-acetylglucosamine/UDP-N-acetylgalactosamine diphosphorylase: Y015_00470.
D-Glucose 1-phosphate => ADP-glucose. ATP + D-Glucose 1-phosphate <=> Diphosphate + ADP-glucose (R00948, EC 2.7.7.27). Catalysed by glucose-1-phosphate adenylyltransferase: Y015_04105.
alpha-D-Glucose 6-phosphate <=> D-Fructose 6-phosphate (R13199, EC 5.3.1.9). Catalysed by glucose-6-phosphate isomerase: pgi (Y015_03450).

## Modules complete in this genome
UDP-GlcNAc biosynthesis, prokaryotes, Fru-6P => UDP-GlcNAc (M00909)
